starch degradation II in an organism or community that the file does not name
Subsystem of Mada106 (Talon-Jost/SynCom), a genome-scale metabolic model of an organism or community that the file does not name. It holds 9 reactions and 4 genes.

1. Amylomaltase (maltotriose), EC 2.4.1.25, 2.4.1.3
   Maltose + Amylotriose ⇌ D-Glucose + Maltotetraose  (cytosol)
   Genes: gnl_DSMZ_unitig_0_quiver_consensus_641648_643732

2. Amylomaltase (maltotetraose), EC 2.4.1.25, 2.4.1.3
   Maltose + Maltotetraose ⇌ D-Glucose + Maltopentaose  (cytosol)
   Genes: gnl_DSMZ_unitig_0_quiver_consensus_641648_643732

3. Amylomaltase (maltopentaose), EC 2.4.1.25, 2.4.1.3
   Maltose + Maltopentaose ⇌ D-Glucose + Maltohexaose  (cytosol)
   Genes: gnl_DSMZ_unitig_0_quiver_consensus_641648_643732

4. Amylomaltase (maltohexaose), EC 2.4.1.25, 2.4.1.3
   Maltose + Maltohexaose ⇌ D-Glucose + Maltoheptaose  (cytosol)
   Genes: gnl_DSMZ_unitig_0_quiver_consensus_641648_643732

5. alpha or beta glcosidase (acting on maltotridecaose), EC 3.2.1.1
   Maltotridecaose-e0 + 6 H2O → D-Glucose + 6 Maltose  (extracellular space)
   Genes: gnl_DSMZ_unitig_0_quiver_consensus_1512480_1513988 or gnl_DSMZ_unitig_0_quiver_consensus_2127735_2129228

6. alpha or beta glcosidase (acting on maltooctaose), EC 3.2.1.1
   3 H2O + Maltooctaose-e0 → 4 Maltose  (extracellular space)
   Genes: gnl_DSMZ_unitig_0_quiver_consensus_1512480_1513988 or gnl_DSMZ_unitig_0_quiver_consensus_2127735_2129228

7. alpha or beta glcosidase (acting on maltohexose), EC 3.2.1.1
   2 H2O + Maltohexaose-e0 → 3 Maltose  (extracellular space)
   Genes: gnl_DSMZ_unitig_0_quiver_consensus_1512480_1513988 or gnl_DSMZ_unitig_0_quiver_consensus_2127735_2129228

8. alpha or beta glcosidase (acting on maltoundecaose), EC 3.2.1.1
   5 H2O + Maltoundecaose-e0 → D-Glucose + 5 Maltose  (extracellular space)
   Genes: gnl_DSMZ_unitig_0_quiver_consensus_1512480_1513988 or gnl_DSMZ_unitig_0_quiver_consensus_2127735_2129228

9. debranching enzyme, glycogen α-1,6-glucanohydrolase, EC 3.2.1.68
   H2O + Glycogen → Maltose + Amylotriose  (extracellular space)
   Genes: gnl_DSMZ_unitig_0_quiver_consensus_874505_872700

Genes: gnl_DSMZ_unitig_0_quiver_consensus_641648_643732, gnl_DSMZ_unitig_0_quiver_consensus_1512480_1513988, gnl_DSMZ_unitig_0_quiver_consensus_2127735_2129228, gnl_DSMZ_unitig_0_quiver_consensus_874505_872700